A KEGG organism pathway
Organism: Acinetobacter baumannii AB0057 (Prokaryotes > Bacteria > other Gammaproteobacteria > Acinetobacter)
Genes are placed on KEGG's reference pathway by orthology. The organism may not use every step.

## Reaction sequence 1 (genes listed for only part of it)
Step 1: GTP => Formamidopyrimidine nucleoside triphosphate. GTP + H2O <=> Formamidopyrimidine nucleoside triphosphate (R00428, EC 3.5.4.16). Catalysed by GTP cyclohydrolase IA: AB57_2795.
Step 2: Formamidopyrimidine nucleoside triphosphate => 2,5-Diaminopyrimidine nucleoside triphosphate. Formamidopyrimidine nucleoside triphosphate + H2O <=> 2,5-Diaminopyrimidine nucleoside triphosphate + Formate (R05046, EC 3.5.4.16). Catalysed by GTP cyclohydrolase IA: AB57_2795.
Step 3: 2,5-Diaminopyrimidine nucleoside triphosphate <=> 2,5-Diamino-6-(5'-triphosphoryl-3',4'-trihydroxy-2'-oxopentyl)-amino-4-oxopyrimidine (R05048, EC 3.5.4.16). Catalysed by GTP cyclohydrolase IA: AB57_2795.
Step 4: 2,5-Diamino-6-(5'-triphosphoryl-3',4'-trihydroxy-2'-oxopentyl)-amino-4-oxopyrimidine => 7,8-Dihydroneopterin 3'-triphosphate. 7,8-Dihydroneopterin 3'-triphosphate + H2O <=> 2,5-Diamino-6-(5'-triphosphoryl-3',4'-trihydroxy-2'-oxopentyl)-amino-4-oxopyrimidine (R04639, EC 3.5.4.16). Catalysed by GTP cyclohydrolase IA: AB57_2795.
Step 5: 7,8-Dihydroneopterin 3'-triphosphate => Dihydroneopterin phosphate. Reaction R04638. No gene is listed for this step.
Step 6: Dihydroneopterin phosphate => 7,8-Dihydroneopterin. Reaction R04621. No gene is listed for this step.
* Alternative to steps 5-6: 7,8-Dihydroneopterin 3'-triphosphate => 7,8-Dihydroneopterin. 7,8-Dihydroneopterin 3'-triphosphate + 3 H2O <=> 7,8-Dihydroneopterin + 3 Orthophosphate (R04620, EC 3.1.3.1). Catalysed by alkaline phosphatase D: AB57_3092.
Step 7: 7,8-Dihydroneopterin => 6-(Hydroxymethyl)-7,8-dihydropterin. 7,8-Dihydroneopterin <=> Glycolaldehyde + 6-(Hydroxymethyl)-7,8-dihydropterin (R03504, EC 4.1.2.25). Catalysed by 7,8-dihydroneopterin aldolase/epimerase/oxygenase: AB57_2476.
Step 8: 6-(Hydroxymethyl)-7,8-dihydropterin => 6-Hydroxymethyl-7,8-dihydropterin diphosphate. ATP + 6-(Hydroxymethyl)-7,8-dihydropterin <=> AMP + 6-Hydroxymethyl-7,8-dihydropterin diphosphate (R03503, EC 2.7.6.3). Catalysed by 2-amino-4-hydroxy-6-hydroxymethyldihydropteridine diphosphokinase: AB57_2475, AB57_0688.
Step 9: From the product of step 7: 6-(Hydroxymethyl)-7,8-dihydropterin => Dihydropteroate. 6-(Hydroxymethyl)-7,8-dihydropterin + 4-Aminobenzoate <=> Dihydropteroate + H2O (R03066, EC 2.5.1.15). Catalysed by dihydropteroate synthase: AB57_3095; dihydropteroate synthase type 1: sul1 (AB57_0294), sul1 (AB57_06260).
Step 10: From the product of step 8: 6-Hydroxymethyl-7,8-dihydropterin diphosphate => Dihydropteroate. 6-Hydroxymethyl-7,8-dihydropterin diphosphate + 4-Aminobenzoate <=> Diphosphate + Dihydropteroate (R03067, EC 2.5.1.15). Catalysed by dihydropteroate synthase: AB57_3095; dihydropteroate synthase type 1: sul1.
Step 11: Dihydropteroate => Dihydrofolate. ATP + Dihydropteroate + L-Glutamate <=> ADP + Orthophosphate + Dihydrofolate (R02237, EC 6.3.2.12, 6.3.2.17). Catalysed by dihydrofolate synthase / folylpolyglutamate synthase: AB57_3371.
Step 12: Dihydrofolate <=> Tetrahydrofolate. Tetrahydrofolate + NAD+ <=> Dihydrofolate + NADH + H+ (R00936, EC 1.5.1.3). Catalysed by dihydrofolate reductase: AB57_0540. Alternatively: Tetrahydrofolate + NADP+ <=> Dihydrofolate + NADPH + H+ (R00939, EC 1.5.1.3). Catalysed by dihydrofolate reductase: AB57_0540.

## Reaction sequence 2
Step 1: GTP => Formamidopyrimidine nucleoside triphosphate. Reaction R00428 (AB57_2795), as in step 1 of reaction sequence 1.
Step 2: Formamidopyrimidine nucleoside triphosphate => 2,5-Diaminopyrimidine nucleoside triphosphate. Reaction R05046 (AB57_2795), as in step 2 of reaction sequence 1.
Step 3: 2,5-Diaminopyrimidine nucleoside triphosphate => 2,5-Diamino-6-(5'-triphosphoryl-3',4'-trihydroxy-2'-oxopentyl)-amino-4-oxopyrimidine. Reaction R05048 (AB57_2795), as in step 3 of reaction sequence 1.
Step 4: 2,5-Diamino-6-(5'-triphosphoryl-3',4'-trihydroxy-2'-oxopentyl)-amino-4-oxopyrimidine => 7,8-Dihydroneopterin 3'-triphosphate. Reaction R04639 (AB57_2795), as in step 4 of reaction sequence 1.
Step 5: 7,8-Dihydroneopterin 3'-triphosphate => 6-Carboxy-5,6,7,8-tetrahydropterin. 7,8-Dihydroneopterin 3'-triphosphate + H2O <=> 6-Carboxy-5,6,7,8-tetrahydropterin + Acetaldehyde + Triphosphate (R09959, EC 4.1.2.50). Catalysed by 6-pyruvoyltetrahydropterin/6-carboxytetrahydropterin synthase: AB57_1811.
Step 6: 6-Carboxy-5,6,7,8-tetrahydropterin => 7-Carboxy-7-carbaguanine. 6-Carboxy-5,6,7,8-tetrahydropterin <=> 7-Carboxy-7-carbaguanine + Ammonia (R10002, EC 4.3.99.3). Catalysed by 7-carboxy-7-deazaguanine synthase: AB57_2981.
Step 7: 7-Carboxy-7-carbaguanine => 7-Cyano-7-carbaguanine. 2 ATP + Ammonia + 7-Carboxy-7-carbaguanine <=> 2 AMP + 2 Diphosphate + 7-Cyano-7-carbaguanine (R09978, EC 6.3.4.20). Catalysed by 7-cyano-7-deazaguanine synthase: AB57_2982.
Step 8: 7-Cyano-7-carbaguanine => 7-Aminomethyl-7-carbaguanine. 7-Aminomethyl-7-carbaguanine + 2 NADP+ <=> 7-Cyano-7-carbaguanine + 2 NADPH + 2 H+ (R07605, EC 1.7.1.13). Catalysed by 7-cyano-7-deazaguanine reductase: AB57_2746.

## Further reactions
* GTP => 2,5-Diamino-6-(5-phospho-D-ribosylamino)pyrimidin-4(3H)-one. GTP + 4 H2O <=> Formate + 2,5-Diamino-6-(5-phospho-D-ribosylamino)pyrimidin-4(3H)-one + 2 Orthophosphate (R00425, EC 3.5.4.25). Catalysed by GTP cyclohydrolase II: AB57_3559; 3,4-dihydroxy 2-butanone 4-phosphate synthase / GTP cyclohydrolase II: AB57_3838.
* 7,8-Dihydroneopterin 3'-triphosphate => 6-Pyruvoyltetrahydropterin. 7,8-Dihydroneopterin 3'-triphosphate <=> 6-Pyruvoyltetrahydropterin + Triphosphate (R04286, EC 4.2.3.12). Catalysed by 6-pyruvoyltetrahydropterin/6-carboxytetrahydropterin synthase: AB57_1811.
* GTP => (8S)-3',8-Cyclo-7,8-dihydroguanosine 5'-triphosphate. GTP + S-Adenosyl-L-methionine + Reduced acceptor <=> (8S)-3',8-Cyclo-7,8-dihydroguanosine 5'-triphosphate + 5'-Deoxyadenosine + L-Methionine + Acceptor (R09394, EC 4.1.99.22). Catalysed by GTP 3',8-cyclase: AB57_2348.
* Precursor Z => Molybdopterin. Precursor Z + 2 Thiocarboxy-[sulfur-carrier protein] <=> Molybdopterin + 2 Sulfur-carrier protein (R09395, EC 2.8.1.12). Catalysed by molybdopterin synthase catalytic subunit: AB57_2346.
* Adenylated molybdopterin => Molybdoenzyme molybdenum cofactor. Adenylated molybdopterin + Molybdate <=> Molybdoenzyme molybdenum cofactor + AMP + H2O (R09735, EC 2.10.1.1). Catalysed by molybdopterin molybdotransferase: AB57_2344.
* 7,8-Dihydroneopterin => 7,8-Dihydroxanthopterin. 7,8-Dihydroneopterin + Oxygen <=> 7,8-Dihydroxanthopterin + Formate + Glycolaldehyde (R11037, EC 1.13.11.81). Catalysed by 7,8-dihydroneopterin aldolase/epimerase/oxygenase: AB57_2476.
* 7,8-Dihydroneopterin <=> 7,8-Dihydromonapterin (R11073, EC 5.1.99.8). Catalysed by 7,8-dihydroneopterin aldolase/epimerase/oxygenase: AB57_2476.
* Dihydrofolate <=> Folate. Dihydrofolate + NAD+ <=> Folate + NADH + H+ (R02235, EC 1.5.1.3). Catalysed by dihydrofolate reductase: AB57_0540.
* Folate => Tetrahydrofolate. Tetrahydrofolate + 2 NAD+ <=> Folate + 2 NADH + 2 H+ (R00937, EC 1.5.1.3). Catalysed by dihydrofolate reductase: AB57_0540.
* Tetrahydrofolate <=> THF-L-glutamate. ATP + Tetrahydrofolate + L-Glutamate <=> ADP + Orthophosphate + THF-L-glutamate (R00942, EC 6.3.2.17). Catalysed by dihydrofolate synthase / folylpolyglutamate synthase: AB57_3371.
* Folate => Tetrahydrofolate. Tetrahydrofolate + 2 NADP+ <=> Folate + 2 NADPH + 2 H+ (R00940, EC 1.5.1.3). Catalysed by dihydrofolate reductase: AB57_0540.
* Dihydrofolate <=> Folate. Dihydrofolate + NADP+ <=> Folate + NADPH + H+ (R02236, EC 1.5.1.3). Catalysed by dihydrofolate reductase: AB57_0540.
* 7,8-Dihydrobiopterin => Tetrahydrobiopterin. Tetrahydrobiopterin + NADP+ <=> 7,8-Dihydrobiopterin + NADPH + H+ (R11765, EC 1.5.1.3). Catalysed by dihydrofolate reductase: AB57_0540.
* Molybdoenzyme molybdenum cofactor => Guanylyl molybdenum cofactor. Molybdoenzyme molybdenum cofactor + GTP <=> Guanylyl molybdenum cofactor + Diphosphate (R11581, EC 2.7.7.77). Catalysed by molybdenum cofactor guanylyltransferase: AB57_2350.
* Chorismate => 4-Amino-4-deoxychorismate. Chorismate + L-Glutamine <=> 4-Amino-4-deoxychorismate + L-Glutamate (R01716, EC 2.6.1.85). Catalysed by para-aminobenzoate synthetase component I: AB57_0738.
* 4-Amino-4-deoxychorismate => 4-Aminobenzoate. 4-Amino-4-deoxychorismate <=> 4-Aminobenzoate + Pyruvate (R05553, EC 4.1.3.38). Catalysed by 4-amino-4-deoxychorismate lyase: AB57_2971.
* THF-polyglutamate <=> THF-polyglutamate. ATP + THF-polyglutamate(n) + L-Glutamate <=> ADP + Orthophosphate + THF-polyglutamate(n+1) (R04241, EC 6.3.2.17). Catalysed by dihydrofolate synthase / folylpolyglutamate synthase: AB57_3371.

The pathway described above: Folate biosynthesis - Acinetobacter baumannii AB0057
KEGG pathway abn00790
Class: Metabolism > Metabolism of cofactors and vitamins

## Modules complete in this genome
* Tetrahydrofolate biosynthesis, GTP => THF (M00126)
* PreQ1 biosynthesis, GTP => 7-Aminomethyl-7-deazaguanine (M00988)
